Lactobacillus_rhamnosus_GG_SEED_model (chan-csu/modelEcnLggExoMetabolomes): Trehalose Uptake and Utilization
Organism: Lacticaseibacillus rhamnosus GG
3 reactions and 5 genes.

1. trehalose transport via PEP:Pyr PTS (TREpts), EC 2.7.1.69
   TRHL [extracellular space] + Phosphoenolpyruvate [cytosol] ⇌ Pyruvate [cytosol] + Trehalose 6-phosphate [cytosol]
   Genes: LGG_RS08755 and LGG_RS08760 and LGG_RS02855
   Note: PROTEIN_ASSOCIATION:(LGG_RS08755 and LGG_RS08760 and LGG_RS02855)

2. Glucose-phosphotransferase (PTS) system (GLCpts)
   D-Glucose [extracellular space] + Phosphoenolpyruvate [cytosol] ⇌ Pyruvate [cytosol] + D-glucose-6-phosphate [cytosol]
   Genes: LGG_RS12920
   Note: PROTEIN_ASSOCIATION:LGG_RS12920

3. alpha,alpha-Trehalose-6-phosphate phosphoglucohydrolase (TRE6PH), EC 3.2.1.122, 3.2.1.93
   H2O + Trehalose 6-phosphate ⇌ D-Glucose + D-glucose-6-phosphate  (cytosol)
   Genes: LGG_RS02850
   Note: PROTEIN_ASSOCIATION:LGG_RS02850